One subsystem of SRR9220622.asm1 (Gibbons-Lab/2021_microbiome_course_data), a genome-scale metabolic model of an organism or community that the file does not name: 60 reactions and 58 genes.
The model file names no subsystems; reactions are grouped by the subsystem or pathway that their identifiers have in BiGG, VMH, KEGG or MetaCyc, so a group may be only a fragment of its pathway.

- N2-Acetyl-L-ornithine + H2O -> Acetate + Ornithine in the cytosol. Acetylornithine deacetylase (EC 3.5.1.14, 3.5.1.16), encoded by k141_343_95 or k141_48_92. Rhea 15941, 15942; KEGG R00669; MetaNetX MNXR95377.
- Carbamoyl phosphate + Ornithine <-> L-Citrulline + H+ + Phosphate in the cytosol. Ornithine carbamoyltransferase (EC 2.1.3.3), encoded by k141_147_117 or k141_147_121. Rhea 19513, 19514; KEGG R01398; MetaNetX MNXR102137.
- L-Aspartate + ATP + L-Citrulline -> AMP + N(omega)-(L-Arginino)succinate + H+ + Diphosphate in the cytosol. Argininosuccinate synthase (EC 6.3.4.5), encoded by k141_321_99 or k141_343_98. Rhea 10932, 10933; KEGG R01954; MetaNetX MNXR138060.
- N(omega)-(L-Arginino)succinate <-> L-Arginine + Fumarate in the cytosol. Argininosuccinate lyase (EC 4.3.2.1), encoded by k141_321_99 or k141_343_98. Rhea 24020, 24021; KEGG R01086; MetaNetX MNXR138059.
- L-Arginine + H+ -> Agmatine + CO2 in the cytosol. Arginine decarboxylase (EC 4.1.1.19), encoded by k141_156_20 or k141_449_4. Rhea 17641, 17642; KEGG R00566; MetaNetX MNXR95940.
- Agmatine + H2O -> Putrescine + Urea in the cytosol. Agmatinase (EC 3.5.3.11), encoded by k141_156_22. Rhea 13929, 13930; KEGG R01157; MetaNetX MNXR95554.
- 2-Oxoglutarate + Putrescine -> 4-Aminobutanal + L-Glutamate in the cytosol. Putrescine Transaminase (EC 2.6.1.29, 2.6.1.82), encoded by k141_123_24 or k141_321_5. Rhea 23816, 23817; KEGG R01155; MetaNetX MNXR103337.
- 4-Aminobutanal + H2O + NAD+ -> 4-Aminobutanoate + 2 H+ + NADH in the cytosol. Aminobutyraldehyde dehydrogenase (EC 1.2.1.-, 1.2.1.19, 1.2.1.3), encoded by k141_115_36 or k141_172_55 or k141_272_7 or k141_411_123 or k141_48_56. Rhea 19105, 19106; KEGG R02549; MetaNetX MNXR95191.
- 4-Aminobutanoate + 2-Oxoglutarate -> L-Glutamate + Succinic semialdehyde in the cytosol. 4-aminobutyrate transaminase (EC 2.6.1.19), encoded by k141_123_24 or k141_411_125 or k141_48_58. Rhea 23352, 23353; KEGG R01648; MetaNetX MNXR95186.
- Acetyl-CoA + L-Glutamate -> N-Acetyl-L-glutamate + CoA + H+ in the cytosol. N-acetylglutamate synthase (EC 2.3.1.1), encoded by k141_115_40 or k141_403_50. Rhea 24292, 24293; KEGG R00259; MetaNetX MNXR95259.
- N-Acetyl-L-glutamate + ATP -> N-Acetyl-L-glutamyl 5-phosphate + ADP in the cytosol. Acetylglutamate kinase (EC 2.7.2.8), encoded by k141_343_97. Rhea 14629, 14630; KEGG R02649; MetaNetX MNXR95256.
- N-Acetyl-L-glutamate 5-semialdehyde + NADP+ + Phosphate <-> N-Acetyl-L-glutamyl 5-phosphate + H+ + NADPH in the cytosol. N-acetyl-g-glutamyl-phosphate reductase (EC 1.2.1.38), encoded by k141_343_96. Rhea 21588, 21589; KEGG R03443; MetaNetX MNXR95530.
- N2-Acetyl-L-ornithine + 2-Oxoglutarate <-> N-Acetyl-L-glutamate 5-semialdehyde + L-Glutamate in the cytosol. Acetylornithine transaminase (EC 2.6.1.11), encoded by k141_123_24 or k141_321_5 or k141_411_125 or k141_460_23 or k141_48_58. Rhea 18049, 18050; KEGG R02283; MetaNetX MNXR95388.
- N-Acetyl-L-glutamate 5-semialdehyde + H2O -> Acetate + L-Glutamate 5-semialdehyde in the cytosol. N-acetylornithine deacetylase, encoded by k141_343_95. Rhea 30503, 30504; MetaNetX MNXR101860.
- L-Glutamate 5-semialdehyde -> 1-Pyrroline-5-carboxylate + H2O + H+ in the cytosol. L-glutamate 5-semialdehyde dehydratase (spontaneous), spontaneous (no gene). Rhea 28234, 28235; KEGG R03314; MetaNetX MNXR99897.
- 1-Pyrroline-5-carboxylate + 2 H2O + NAD+ -> L-Glutamate + H+ + NADH in the cytosol. 1-pyrroline-5-carboxylate dehydrogenase (EC 1.2.1.88, 1.5.1.12), encoded by k141_518_139. Rhea 16417, 16418; KEGG R00707; MetaNetX MNXR102301.
- ATP + L-Glutamate -> ADP + L-Glutamate 5-phosphate in the cytosol. Glutamate 5-kinase (EC 2.7.2.11), encoded by k141_148_31 or k141_148_32. Rhea 14877, 14878; KEGG R00239; MetaNetX MNXR100277.
- L-Glutamate 5-phosphate + H+ + NADPH -> L-Glutamate 5-semialdehyde + NADP+ + Phosphate in the cytosol. Glutamate-5-semialdehyde dehydrogenase (EC 1.2.1.41), encoded by k141_148_32. Rhea 19541, 19542; KEGG R03313; MetaNetX MNXR99896.
- 2-Oxoglutarate + Ornithine <-> L-Glutamate 5-semialdehyde + L-Glutamate in the cytosol. Ornithine transaminase (EC 2.6.1.13), encoded by k141_321_5 or k141_411_125 or k141_460_23. Rhea 25160, 25161; KEGG R00667; MetaNetX MNXR102220.
- 2-keto-4-methylthiobutyrate + L-Glutamate -> 2-Oxoglutarate + L-Methionine in the cytosol. 2-keto-4-methylthiobutyrate transamination (EC 2.6.1.5, 2.6.1.57), encoded by k141_290_30. Rhea 25796, 25797; KEGG R07396; MetaNetX MNXR95923.
- 2-Oxoglutarate + L erythro 4 Hydroxyglutamate -> 4 Hydroxy 2 oxoglutarate + L-Glutamate in the cytosol. L erythro 4 Hydroxyglutamate2 oxoglutarate aminotransferase (EC 2.6.1.23), encoded by k141_115_31 or k141_209_70 or k141_247_158 or k141_290_30 or k141_50_43 or k141_86_3. MetaNetX MNXR97908.
- 2-Oxoglutarate + N2-Succinyl-L-ornithine -> L-Glutamate + N2-Succinyl-L-glutamate 5-semialdehyde in the cytosol. Succinylornithine transaminase (EC 2.6.1.81), encoded by k141_411_125 or k141_460_23. Rhea 16953, 16954; KEGG R04217; MetaNetX MNXR104477.
- H2O + NAD+ + N2-Succinyl-L-glutamate 5-semialdehyde -> 2 H+ + NADH + N2-Succinyl-L-glutamate in the cytosol. Succinylglutamic semialdehyde dehydrogenase (EC 1.2.1.71), encoded by k141_411_123. Rhea 10812, 10813; KEGG R05049; MetaNetX MNXR104368.
- H2O + N2-Succinyl-L-glutamate -> L-Glutamate + Succinate in the cytosol. Succinylglutamate desuccinylase (EC 3.5.1.96), encoded by k141_411_121. Rhea 15169, 15170; KEGG R00411; MetaNetX MNXR104362.
- L-Glutamate 5-phosphate + H+ + NADH -> L-Glutamate 5-semialdehyde + NAD+ + Phosphate in the cytosol. Glutamate 5 semialdehyde dehydrogenase (EC 1.2.1.41), encoded by k141_148_32. MetaNetX MNXR99898.
- 1-Pyrroline-5-carboxylate + 2 H+ + NADPH -> NADP+ + L-Proline in the cytosol. Pyrroline-5-carboxylate reductase (EC 1.5.1.2), encoded by k141_380_20. Rhea 14109, 14110; KEGG R01251; MetaNetX MNXR102302.
- FAD + L-Proline -> 1-Pyrroline-5-carboxylate + FADH2 + H+ in the cytosol. Proline dehydrogenase (EC 1.5.-.-, 1.5.99.8), encoded by k141_518_139. Rhea 26124, 26125; KEGG R10507; MetaNetX MNXR103187.
- 1-Pyrroline-5-carboxylate + 2 H+ + NADH -> NAD+ + L-Proline in the cytosol. Pyrroline-5-carboxylate reductase(nadh) (EC 1.5.1.2, 1.5.99.8), encoded by k141_380_20. Rhea 14105, 14106; KEGG R01248; MetaNetX MNXR102303.
- L-Proline + Ubiquinone-8 -> 1-Pyrroline-5-carboxylate + H+ + Ubiquinol-8 in the cytosol. Proline dehydrogenase (q8), encoded by k141_518_139.
- L-Proline <-> D-Proline + H+ in the cytosol. PROR, no gene assigned.
- H2O + NAD+ + Succinic semialdehyde -> 2 H+ + NADH + Succinate in the cytosol. Succinate-semialdehyde dehydrogenase (NAD) (EC 1.2.1.16, 1.2.1.24), encoded by k141_123_25 or k141_321_55 or k141_356_31 or k141_373_1. Rhea 13217, 13218; KEGG R00713; MetaNetX MNXR104540.
- H2O + NADP+ + Succinic semialdehyde -> 2 H+ + NADPH + Succinate in the cytosol. Succinate-semialdehyde dehydrogenase (NADP) (EC 1.2.1.16, 1.2.1.79), encoded by k141_123_25 or k141_137_58 or k141_356_31 or k141_373_1. Rhea 13213, 13214; KEGG R00714; MetaNetX MNXR104541.
- S-Adenosylmethioninamine + Putrescine -> 5-Methylthioadenosine + H+ + Spermidine in the cytosol. Spermidine synthase (EC 2.5.1.16), encoded by k141_181_236. Rhea 12721, 12722; KEGG R01920; MetaNetX MNXR95860.
- 5-Methylthioadenosine + H2O -> 5-Methylthio-D-ribose + Adenine in the cytosol. Methylthioadenosine nucleosidase (EC 3.2.2.16, 3.2.2.9), encoded by k141_525_25. Rhea 13617, 13618; KEGG R01401; MetaNetX MNXR101744.
- 5-Methylthio-D-ribose + ATP -> 5-Methylthio-5-deoxy-D-ribose 1-phosphate + ADP + H+ in the cytosol. 5-methylthioribose kinase (EC 2.7.1.100), no gene assigned. Rhea 22312, 22313; KEGG R04143; MetaNetX MNXR101760.
- 5-Methylthio-5-deoxy-D-ribose 1-phosphate <-> 5-Methylthio-5-deoxy-D-ribulose 1-phosphate in the cytosol. 5-methylthioribose-1-phosphate isomerase (EC 5.3.1.23), no gene assigned. Rhea 19989, 19990; KEGG R04420; MetaNetX MNXR101759.
- 5-Methylthio-5-deoxy-D-ribulose 1-phosphate -> 2,3-diketo-5-methylthio-1-phosphopentane + H2O in the cytosol. 5-Methylthio-5-deoxy-D-ribulose 1-phosphate dehydratase (EC 4.2.1.109), no gene assigned. Rhea 15549, 15550; KEGG R07392; MetaNetX MNXR125830.
- ATP + Reduced glutathione + Spermidine -> ADP + Glutathionylspermidine + H+ + Phosphate in the cytosol. Glutathionylspermidine synthetase (EC 6.3.1.8, 6.3.1.9), encoded by k141_67_76. Rhea 21272, 21273; KEGG R01917; MetaNetX MNXR100438.
- Glutathionylspermidine + H2O -> Reduced glutathione + Spermidine in the cytosol. Glutathionylspermidine amidase (EC 3.5.1.-, 3.5.1.78), encoded by k141_67_76. Rhea 17173, 17174; KEGG R01918; MetaNetX MNXR100437.
- L-Arginine + H2O -> L-Citrulline + Ammonium in the cytosol. Arginine deiminase (EC 3.5.3.6), encoded by k141_147_119. Rhea 19597, 19598; KEGG R00552; MetaNetX MNXR95941.
- L-Citrulline + H+ + Phosphate -> Carbamoyl phosphate + Ornithine in the cytosol. Ornithine carbamoyltransferase  catabolic, encoded by k141_147_117.
- H+ + Ornithine -> CO2 + Putrescine in the cytosol. Ornithine Decarboxylase (EC 4.1.1.17), encoded by k141_247_86 or k141_403_29 or k141_441_3. Rhea 22964, 22965; KEGG R00670; MetaNetX MNXR102209.
- L-Arginine <-> D-Arginine in the cytosol. Arginine racemase, encoded by k141_290_29.
- L-Arginine + Pyruvate <-> 2-Oxoarginine + L-Alanine in the cytosol. L Arginine pyruvate transaminase (EC 2.6.1.84), encoded by k141_55_1. Rhea 13833, 13834; KEGG R08197; MetaNetX MNXR96038.
- 2-Oxoarginine + H+ -> CO2 + 4-Guanidinobutanal in the cytosol. Oxoarginine decarboxylase (EC 4.1.1.75), no gene assigned. Rhea 11340, 11341; KEGG R03178; MetaNetX MNXR102132.
- 4-Guanidinobutanal + H2O + NAD+ -> 4 Guanidinobutanoate + 2 H+ + NADH in the cytosol. 4 Guanidinobutanoate (EC 1.2.1.54), encoded by k141_48_56. Rhea 14381, 14382; KEGG R03177; MetaNetX MNXR100083.
- 4 Guanidinobutanoate + H2O -> 4-Aminobutanoate + Urea in the cytosol. 4-Guanidinobutanoate amidinohydrolase (EC 3.5.3.7), encoded by k141_156_22. Rhea 19501, 19502; KEGG R01990; MetaNetX MNXR100467.
- L-Arginine + Succinyl-CoA -> CoA + H+ + N2-Succinyl-L-arginine in the cytosol. Arginine succinyltransferase (EC 2.3.1.109), encoded by k141_411_124. Rhea 15185, 15186; KEGG R00832; MetaNetX MNXR96115.
- 2 H2O + 2 H+ + N2-Succinyl-L-arginine -> CO2 + 2 Ammonium + N2-Succinyl-L-ornithine in the cytosol. Succinylarginine dihydrolase (EC 3.5.3.23), encoded by k141_411_122. Rhea 19533, 19534; KEGG R04189; MetaNetX MNXR104239.
- S-Adenosyl-L-methionine + H+ -> S-Adenosylmethioninamine + CO2 in the cytosol. Adenosylmethionine decarboxylase (EC 4.1.1.50), encoded by k141_181_235. Rhea 15981, 15982; KEGG R00178; MetaNetX MNXR95455.
- H2O + L-Prolinylglycine -> Glycine + L-Proline in the cytosol. Aminopeptidase (pro-gly), encoded by k141_147_127 or k141_148_26 or k141_209_66 or k141_510_20. Rhea 28799, 28800; MetaNetX MNXR95829.
- L-Arginine + H+ -> Agmatine + CO2 in the periplasm. Arginine decarboxylase (EC 4.1.1.19), encoded by k141_156_20. Rhea 17641, 17642; KEGG R00566; MetaNetX MNXR95940.
- 2 ATP + L-Glutamine + H2O + Bicarbonate -> 2 ADP + Carbamoyl phosphate + L-Glutamate + 2 H+ + Phosphate in the cytosol. Carbamoyl-phosphate synthase (glutamine-hydrolysing) (EC 6.3.5.5), encoded by k141_147_114 or k141_181_148 or k141_181_149 or (k141_181_148 and k141_181_149). Rhea 18633, 18634; KEGG R00575; MetaNetX MNXR96485.
- L 1 Pyrroline 3 hydroxy 5 carboxylate + 2 H+ + NADH -> Trans 4 Hydroxy L proline + NAD+ in the cytosol. L hydroxyproline reductase  NAD (EC 1.5.1.12, 1.5.1.2), encoded by k141_380_20. KEGG R03291; MetaNetX MNXR100698.
- L 1 Pyrroline 3 hydroxy 5 carboxylate + 2 H+ + NADPH <-> Trans 4 Hydroxy L proline + NADP+ in the cytosol. L hydroxyproline reductase  NADP (EC 1.5.1.12, 1.5.1.2), encoded by k141_380_20. KEGG R03293; MetaNetX MNXR100699.
- Trans 4 Hydroxy L proline + NAD+ <-> L 1 Pyrroline 3 hydroxy 5 carboxylate + 2 H+ + NADH in the cytosol. Trans-4-Hydroxy-L-proline:NAD+ 5-oxidoreductase Arginine and proline metabolism EC:1.5.1.2 (EC 1.5.1.12), encoded by k141_518_139. KEGG R03291; MetaNetX MNXR100698.
- L 1 Pyrroline 3 hydroxy 5 carboxylate + 2 H2O + NAD+ -> L erythro 4 Hydroxyglutamate + H+ + NADH in the cytosol. L-1-pyrroline-3-hydroxy-5-carboxylate dehydrogenase (EC 1.2.1.88, 1.5.1.12), encoded by k141_518_139. Rhea 31155, 31156; KEGG R04444; MetaNetX MNXR102616.
- L 1 Pyrroline 3 hydroxy 5 carboxylate + NADH + 2 H+ -> Trans 4 Hydroxy L proline + NAD+ in the cytosol. PY5CCR, encoded by k141_380_20.
- L 1 Pyrroline 3 hydroxy 5 carboxylate + NADPH + 2 H+ -> Trans 4 Hydroxy L proline + NADP+ in the cytosol. PY5CCR2, encoded by k141_380_20.
- L 1 Pyrroline 3 hydroxy 5 carboxylate + 2 H2O + NADP+ -> L erythro 4 Hydroxyglutamate + H+ + NADPH in the cytosol. PY5CDHE, encoded by k141_518_139.

Subsystem: Arginine and proline metabolism